# Xylene degradation - Bacillus cereus AH187
KEGG pathway bcr00622
Organism: Bacillus cereus AH187 (Prokaryotes > Bacteria > Bacilli > Bacillus)
Derived from the reference map by orthology, which does not show that the pathway is active here.
Only part of this genome's gene assignments is listed here.
Class: Metabolism > Xenobiotics biodegradation and metabolism

## Reactions
4-Methylcatechol => 2-Hydroxy-5-methyl-cis,cis-muconic semialdehyde. 4-Methylcatechol + Oxygen <=> 2-Hydroxy-5-methyl-cis,cis-muconic semialdehyde (R05295, EC 1.13.11.2). Catalysed by catechol 2,3-dioxygenase: BCAH187_A3546, BCAH187_A4491.
2-Hydroxy-5-methyl-cis,cis-muconate <=> 2-Oxo-5-methyl-cis-muconate (R05389, EC 5.3.2.6). Catalysed by 4-oxalocrotonate tautomerase: BCAH187_A3425, BCAH187_A5556.
2,3-Dihydroxytoluene => 2-Hydroxy-6-keto-2,4-heptadienoate. 2,3-Dihydroxytoluene + Oxygen <=> 2-Hydroxy-6-keto-2,4-heptadienoate (R04089, EC 1.13.11.2). Catalysed by catechol 2,3-dioxygenase: BCAH187_A3546, BCAH187_A4491.
